S62_minglc_871_04-11-2021 (andreas-wagner-uzh/community-assembly-2022): Ubiquinone and other terpenoid-quinone biosynthesis
Organism: an organism or community that the file does not name
5 reactions.
The model file names no subsystems; reactions are grouped by the subsystem or pathway that their identifiers have in BiGG, VMH, KEGG or MetaCyc, so a group may be only a fragment of its pathway.

reaction | equation | compartment | EC | gene rule | PMID
rxn05024 | sbzcoa <=> H2O + 14dhncoa | cytosol | - | - | -
rxn05023 | H2O + 14dhncoa => CoA + 1-4-Dihydroxy-2-naphthoate | cytosol | - | - | -
4-hydroxyphenyllactate:NAD+ oxidoreductase | NADH + H+ + p-hydroxyphenylpyruvate => NAD + HPL | cytosol | - | - | -
4-Coumarate:CoA ligase (AMP-forming) | ATP + CoA + 4-Coumarate => PPi + AMP + 4-Coumaroyl-CoA | cytosol | - | - | -
rxn03394 | NADPH + O2 + H+ + 2-Octaprenylphenol => H2O + NADP + 2-Octaprenyl-6-hydroxyphenol | cytosol | - | - | -